One subsystem of 1382921.3 (emmamglass/PATHGENN), a genome-scale metabolic model of Helicobacter pylori oki112: 14 reactions and 14 genes.
The model file names no subsystems; reactions are grouped by the subsystem or pathway that their identifiers have in BiGG, VMH, KEGG or MetaCyc, so a group may be only a fragment of its pathway.
Gene identifiers with a prefix, such as hpyc:HPOKI112_06775, appear to be sequence matches in KEGG and can belong to other species.

1. Phosphoglucomutase, EC 5.4.2.2, 5.4.2.7
   Ribose 1-phosphate <=> alpha-D-Ribose 5-phosphate  (cytosol)
   Genes: hpyc:HPOKI112_06775 or stur:STURON_00823 or hpyc:HPOKI112_06235

2. Transketolase, EC 2.2.1.1
   D-Xylulose5-phosphate + alpha-D-Ribose 5-phosphate <=> Sedoheptulose7-phosphate + Glyceraldehyde3-phosphate  (cytosol)
   Genes: hpyb:HPOKI102_02095

3. 2-Dehydro-3-Deoxy-D-Gluconate-6-Phosphate D-Glyceraldehyde-3-Phosphate-Lyase, EC 4.1.2.-, 4.1.2.14
   2-Keto-3-deoxy-6-phosphogluconate <=> Glyceraldehyde3-phosphate + Pyruvate  (cytosol)
   Genes: hpyb:HPOKI102_05770

4. D-Fructose 6-phosphate:D-glyceraldehyde-3-phosphate glycolaldehyde transferase, EC 2.2.1.1
   D-Xylulose5-phosphate + D-Erythrose4-phosphate <=> Glyceraldehyde3-phosphate + 6-O-phosphonato-beta-D-fructofuranose  (cytosol)
   Genes: hpyb:HPOKI102_02095

5. Transaldolase, EC 2.2.1.2
   Glyceraldehyde3-phosphate + Sedoheptulose7-phosphate <=> D-fructose-6-phosphate + D-Erythrose4-phosphate  (cytosol)
   Genes: hpyb:HPOKI102_07555

6. 2-Deoxy-D-Ribose-5-Phosphate Acetaldehyde-Lyase (D-Glyceraldehyde-3-Phosphate-Forming), EC 4.1.2.4
   deoxyribose-5-phosphate <=> Acetaldehyde + Glyceraldehyde3-phosphate  (cytosol)
   Genes: tid:Thein_0176

7. 6-phosphoglucose dehydrogenase, EC 1.1.1.49
   NADP + beta-D-Glucose 6-phosphate <=> 6-phospho-D-glucono-1-5-lactone + NADPH + H+  (cytosol)
   Genes: hpyb:HPOKI102_05780

8. 6-Phosphogluconolactonase, EC 3.1.1.31
   H2O + 6-phospho-D-glucono-1-5-lactone <=> H+ + 6-Phospho-D-gluconate  (cytosol)
   Genes: hpyb:HPOKI102_05785

9. Phosphogluconate Dehydrogenase (Decarboxylating), EC 1.1.1.351, 1.1.1.44
   6-Phospho-D-gluconate + NADP <=> NADPH + CO2 + D-Ribulose5-phosphate  (cytosol)
   Genes: snu:SPNA45_01674

10. 5-phosphoribose isomerase, EC 5.3.1.6
   ribose-5-phosphate <=> D-Ribulose5-phosphate  (cytosol)
   Genes: hpyc:HPOKI112_04175

11. Erythrose-4-Phosphate Epimerase, EC 5.1.3.1
   D-Ribulose5-phosphate <=> D-Xylulose5-phosphate  (cytosol)
   Genes: hpyb:HPOKI102_07850

12. 6-Phospho-D-gluconate hydro-lyase(2-dehydro-3-deoxy-6-phospho-D-gluconate-forming), EC 4.2.1.12
   6-Phospho-D-gluconate => 2-Dehydro-3-deoxy-D-galactonate 6-phosphate + H2O  (cytosol)
   Genes: hpyc:HPOKI112_05810

13. 5-phosphoribose pyrophosphorylase, EC 2.7.6.1
   ATP + ribose-5-phosphate <=> AMP + H+ + PRPP  (cytosol)
   Genes: hpyb:HPOKI102_03345

14. 2-Deoxy-D-ribose 1-phosphate 1,5-phosphomutase, EC 5.4.2.7
   deoxyribose-1-phosphate <=> deoxyribose-5-phosphate  (cytosol)
   Genes: hpyc:HPOKI112_06235

Genes: hpyc:HPOKI112_06775, stur:STURON_00823, hpyc:HPOKI112_06235, snu:SPNA45_01674, hpyb:HPOKI102_05770, hpyb:HPOKI102_02095, hpyb:HPOKI102_05780, hpyb:HPOKI102_07555, hpyc:HPOKI112_04175, hpyc:HPOKI112_05810, hpyb:HPOKI102_03345, hpyb:HPOKI102_05785, tid:Thein_0176, hpyb:HPOKI102_07850

Subsystem: Pentose phosphate pathway